BPE_RA2 (Devlin-Moyer/macaw): Biotin metabolism
Organism: an organism or community that the file does not name
16 reactions and 39 genes.

reaction | equation | compartment | EC | gene rule | PMID
6-Carboxyhexanoyl-CoA:L-alanine C-carboxyhexanoyltransferase (decarboxylating) | L-Alanine + 6-Carboxyhexanoyl-CoA <=> CoA + CO2 + 8-Amino-7-oxononanoate | system | 2.3.1.47 | BP2164 | -
S-Adenosyl-L-methionine:8-amino-7-oxononanoate aminotransferase | S-Adenosyl-L-methionine + 8-Amino-7-oxononanoate <=> 7,8-Diaminononanoate + S-Adenosyl-4-methylthio-2-oxobutanoate | system | 2.6.1.62 | BP2218 or BP2165 | -
7,8-Diaminononanoate:carbon-dioxide cyclo-ligase | ATP + CO2 + 7,8-Diaminononanoate <=> ADP + Orthophosphate + Dethiobiotin | system | 6.3.3.3 | BP2162 | -
dethiobiotin:sulfur sulfurtransferase | 2 S-Adenosyl-L-methionine + 2 H+ + Dethiobiotin + 2 e- + Sulfur donor <=> 2 L-Methionine + Biotin + 2 5'-Deoxyadenosine | system | 2.8.1.6 | BP2718 | -
biotin:CoA ligase (AMP-forming); | ATP + Biotin <=> Diphosphate + Biotinyl-5'-AMP | system | 6.2.1.11, 6.3.4.9, 6.3.4.10, 6.3.4.11 | BP0098 | -
biotin:NADP+ S-oxidoreductase (biotin S-oxide-forming) | NADPH + H+ + Biotin sulfoxide <=> H2O + NADP+ + Biotin | system | 1.-.-.- | BP0675 | -
pimeloyl-[acyl-carrier protein]:L-alanine C-pimeloyltransferase (decarboxylating) | L-Alanine + Pimeloyl-[acyl-carrier protein] <=> CO2 + Acyl-carrier protein + 8-Amino-7-oxononanoate | system | 2.3.1.47 | BP2164 | -
malonyl-[acyl-carrier protein]-methyl-ester:malonyl-[acyl-carrier protein]  C-acyltransferase | Malonyl-[acyl-carrier protein] + Malonyl-[acp] methyl ester <=> CO2 + Acyl-carrier protein + 3-Ketoglutaryl-[acp] methyl ester | system | 2.3.1.41, 2.3.1.179 | BP2439 | -
glutaryl-[acp]-methyl-ester:malonyl-[acyl-carrier protein] C-acyltransferase (decarboxylating) | Malonyl-[acyl-carrier protein] + Glutaryl-[acp] methyl ester <=> CO2 + Acyl-carrier protein + 3-Ketopimeloyl-[acp] methyl ester | system | 2.3.1.41, 2.3.1.179 | BP2439 | -
3-hydroxypimeloyl-[acp]-methyl-ester:NADP+ oxidoreductase | NADPH + H+ + 3-Ketopimeloyl-[acp] methyl ester <=> NADP+ + 3-Hydroxypimeloyl-[acp] methyl ester | system | 1.1.1.100 | BP2441 or BP2554 or BP2854 or BP0772 or BP1128 or BP2094 or BP2841 or BP1785 or BP1672 or BP1668 or BP0859 or BP0229 or BP1923 or BP1163 or BP0464 or BP1222 or BP2454 or BP3244 or BP0219 or BP1132 or BP1645 or BP0466 or BP2770 or BP0813 or BP2726 or BP1581 or BP3010 | -
3-hydroxypimeloyl-[acp]-methyl-ester hydro-lyase | 3-Hydroxypimeloyl-[acp] methyl ester => H2O + Enoylpimeloyl-[acp] methyl ester | system | 4.2.1.59 | BP1430 | -
pimelyl-[acyl-carrier protein]-methyl-ester:NADP+ oxidoreductase | NADPH + H+ + Enoylpimeloyl-[acp] methyl ester <=> NADP+ + Pimeloyl-[acyl-carrier protein] methyl ester | system | 1.3.1.10 | BP3215 or BP1002 | -
3-hydroxyglutaryl-[acp]-methyl-ester:NADP+ oxidoreductase | NADPH + H+ + 3-Ketoglutaryl-[acp] methyl ester <=> NADP+ + 3-Hydroxyglutaryl-[acp] methyl ester | system | 1.1.1.100 | BP2441 or BP2554 or BP2854 or BP0772 or BP1128 or BP2094 or BP2841 or BP1785 or BP1672 or BP1668 or BP0859 or BP0229 or BP1923 or BP1163 or BP0464 or BP1222 or BP2454 or BP3244 or BP0219 or BP1132 or BP1645 or BP0466 or BP2770 or BP0813 or BP2726 or BP1581 or BP3010 | -
3-hydroxyglutaryl-[acp]-methyl-ester hydro-lyase | 3-Hydroxyglutaryl-[acp] methyl ester <=> H2O + Enoylglutaryl-[acp] methyl ester | system | 4.2.1.59 | BP1430 | -
glutaryl-[acp]-methyl-ester:NADP+ oxidoreductase | NADPH + H+ + Enoylglutaryl-[acp] methyl ester <=> NADP+ + Glutaryl-[acp] methyl ester | system | 1.3.1.10 | BP3215 or BP1002 | -
S-adenosyl-L-methionine:malonyl-[acyl-carrier protein] O-methyltransferase | S-Adenosyl-L-methionine + Malonyl-[acyl-carrier protein] <=> S-Adenosyl-L-homocysteine + Malonyl-[acp] methyl ester | system | 2.1.1.197 | BP2162 or BP0599 | -

Genes: BP0098, BP2718, BP2162, BP2164, BP2218, BP2165, BP0599, BP2439, BP2441, BP2554, BP2854, BP0772, BP1128, BP2094, BP2841, BP1785, BP1672, BP1668, BP0859, BP0229, BP1923, BP1163, BP0464, BP1222, BP2454, BP3244, BP0219, BP1132, BP1645, BP0466, BP2770, BP0813, BP2726, BP1581, BP3010, BP1430, BP3215, BP1002, BP0675